Heme synthesis in Escherichia coli O55 H7 str 3256 97
Subsystem of AGORA2 Escherichia coli O55 H7 str 3256 97, a genome-scale metabolic model of Escherichia coli O55 H7 str 3256 97, version 2.01. It holds 9 reactions and 8 genes.

- Fe2+ + Protoporphyrin -> 2 H+ + Protoheme in the cytosol. Ferrochelatase, Cytosol, encoded by ECO7815_RS13345.
- Farnesyl diphosphate + H2O + Protoheme -> Heme O + Diphosphate in the cytosol. Heme O synthase (EC 2.5.1.-), encoded by ECO7815_RS13580.
- L-Glutamate 1-semialdehyde <-> 5-Amino-4-oxopentanoate in the cytosol. glutamate-1-semialdehyde aminotransferase (EC 5.4.3.8), encoded by ECO7815_RS23100.
- 2 5-Amino-4-oxopentanoate -> 2 H2O + H+ + Porphobilinogen in the cytosol. Porphobilinogen Synthase (EC 4.2.1.24), encoded by ECO7815_RS13880.
- H2O + 4 Porphobilinogen -> Hydroxymethylbilane + 4 Ammonium in the cytosol. Hydroxymethylbilane Synthase (EC 2.5.1.61, 4.3.1.8), encoded by ECO7815_RS10380.
- Hydroxymethylbilane -> H2O + Uroporphyrinogen III in the cytosol. Uroporphyrinogen-Iii Synthase (EC 4.2.1.75), encoded by ECO7815_RS10385.
- 4 H+ + Uroporphyrinogen III -> 4 CO2 + Coproporphyrinogen III in the cytosol. Uroporphyrinogen Decarboxylase (Uroporphyrinogen Iii) (EC 4.1.1.37), encoded by ECO7815_RS09290.
- Coproporphyrinogen III + 2 H+ + O2 -> 2 CO2 + 2 H2O + Protoporphyrinogen IX in the cytosol. Coproporphyrinogen Oxidase (O2 Required) (EC 1.3.3.3), encoded by ECO7815_RS18850.
- UroporphyrinogenI + 4 H+ -> 4 CO2 + Coproporphyrinogen I in the cytosol. uroporphyrinogen decarboxylase (uroporphyrinogen I) (EC 4.1.1.37), encoded by ECO7815_RS09290.